One subsystem of AGORA2 Escherichia coli P0305260 3, a genome-scale metabolic model of Escherichia coli P0305260 3, version 2.01: 127 reactions and 10 genes.

1. 2-methylpropionyl-ACPmalonyl-[acyl-carrier-protein] C-acyltransferase (decarboxylating), EC 2.3.1.41
   2-methylpropionyl-ACP,isobutyryl-ACP + H+ + Malonyl-[acyl-carrier protein] => 4-methyl-3-oxo-pentanoyl-ACP + acyl carrier protein + CO2  (cytosol)
   Genes: ECP03052603_RS06110 and ECP03052603_RS06090
   MetaNetX MNXR47568

2. 4-methyl-3-oxo-pentanoyl-ACPNADP+ oxidoreductase, EC 1.1.1.100
   4-methyl-3-oxo-pentanoyl-ACP + H+ + NADPH <=> 4-methyl-3-hydroxy-pentanoyl-ACP + NADP+  (cytosol)
   Genes: ECP03052603_RS22850 or ECP03052603_RS06100
   MetaNetX MNXR27684

3. 3-methylbutanoyl-ACPmalonyl-[acyl-carrier-protein] C-acyltransferase (decarboxylating), EC 2.3.1.41
   3-methylbutanoyl-ACP,isovaleryl-ACP + H+ + Malonyl-[acyl-carrier protein] => 5-methyl-3-oxo-hexanoyl-ACP + acyl carrier protein + CO2  (cytosol)
   Genes: ECP03052603_RS06110 and ECP03052603_RS06090
   MetaNetX MNXR47561

4. 5-methyl-3-oxo-hexanoyl-ACPNADP+ oxidoreductase, EC 1.1.1.100
   5-methyl-3-oxo-hexanoyl-ACP + H+ + NADPH <=> 5-methyl-3-hydroxy-hexanoyl-ACP + NADP+  (cytosol)
   Genes: ECP03052603_RS06100 or ECP03052603_RS22850
   MetaNetX MNXR27659

5. 5-methyl-3-hydroxy-hexanoyl-ACP hydro-lyase, EC 4.2.1.59
   5-methyl-3-hydroxy-hexanoyl-ACP => 5-methyl-trans-hex-2-enoyl-ACP + H2O  (cytosol)
   MetaNetX MNXR27660

6. 5-methyl-trans-hex-2-enoyl-ACPNAD+ oxidoreductase (A-specific), EC 1.3.1.9
   5-methyl-trans-hex-2-enoyl-ACP + H+ + NADH => 5-methyl-hexanoyl-ACP + NAD+  (cytosol)
   Genes: ECP03052603_RS07360
   MetaNetX MNXR27713

7. 5-methyl-hexanoyl-ACPmalonyl-[acyl-carrier-protein] C-acyltransferase (decarboxylating), EC 2.3.1.41
   5-methyl-hexanoyl-ACP + H+ + Malonyl-[acyl-carrier protein] => 7-methyl-3-oxo-octanoyl-ACP + acyl carrier protein + CO2  (cytosol)
   Genes: ECP03052603_RS06090 and ECP03052603_RS06110
   MetaNetX MNXR47562

8. 7-methyl-3-oxo-octanoyl-ACPNADP+ oxidoreductase, EC 1.1.1.100
   7-methyl-3-oxo-octanoyl-ACP + H+ + NADPH <=> 7-methyl-3-hydroxy-octanoyl-ACP + NADP+  (cytosol)
   Genes: ECP03052603_RS06100 or ECP03052603_RS22850
   MetaNetX MNXR27663

9. 7-methyl-3-hydroxy-octanoyl-ACP hydro-lyase, EC 4.2.1.59
   7-methyl-3-hydroxy-octanoyl-ACP => 7-methyl-trans-oct-2-enoyl-ACP + H2O  (cytosol)
   MetaNetX MNXR27664

10. 7-methyl-trans-oct-2-enoyl-ACPNAD+ oxidoreductase (A-specific), EC 1.3.1.9
   7-methyl-trans-oct-2-enoyl-ACP + H+ + NADH => 7-methyl-octanoyl-ACP + NAD+  (cytosol)
   Genes: ECP03052603_RS07360
   MetaNetX MNXR27714

11. 7-methyl-octanoyl-ACPmalonyl-[acyl-carrier-protein] C-acyltransferase (decarboxylating), EC 2.3.1.41
   7-methyl-octanoyl-ACP + H+ + Malonyl-[acyl-carrier protein] => 9-methyl-3-oxo-decanoyl-ACP + acyl carrier protein + CO2  (cytosol)
   Genes: ECP03052603_RS06110 and ECP03052603_RS06090
   MetaNetX MNXR47563

12. 9-methyl-3-oxo-decanoyl-ACPNADP+ oxidoreductase, EC 1.1.1.100
   9-methyl-3-oxo-decanoyl-ACP + H+ + NADPH <=> 9-methyl-3-hydroxy-decanoyl-ACP + NADP+  (cytosol)
   Genes: ECP03052603_RS22850 or ECP03052603_RS06100
   MetaNetX MNXR27667

13. 9-methyl-3-hydroxy-decanoyl-ACP hydro-lyase, EC 4.2.1.59
   9-methyl-3-hydroxy-decanoyl-ACP => 9-methyl-trans-dec-2-enoyl-ACP + H2O  (cytosol)
   MetaNetX MNXR27668

14. 9-methyl-trans-dec-2-enoyl-ACPNAD+ oxidoreductase (A-specific), EC 1.3.1.9
   9-methyl-trans-dec-2-enoyl-ACP + H+ + NADH => 9-methyl-decanoyl-ACP + NAD+  (cytosol)
   Genes: ECP03052603_RS07360
   MetaNetX MNXR27715

15. 9-methyl-decanoyl-ACPmalonyl-[acyl-carrier-protein] C-acyltransferase (decarboxylating), EC 2.3.1.41
   9-methyl-decanoyl-ACP + H+ + Malonyl-[acyl-carrier protein] => 11-methyl-3-oxo-dodecanoyl-ACP + acyl carrier protein + CO2  (cytosol)
   Genes: ECP03052603_RS06110 and ECP03052603_RS06090
   MetaNetX MNXR47564

16. 11-methyl-3-oxo-dodecanoyl-ACPNADP+ oxidoreductase, EC 1.1.1.100
   11-methyl-3-oxo-dodecanoyl-ACP + H+ + NADPH <=> 11-methyl-3-hydroxy-dodecanoyl-ACP + NADP+  (cytosol)
   Genes: ECP03052603_RS22850 or ECP03052603_RS06100
   MetaNetX MNXR27671

17. 11-methyl-3-hydroxy-dodecanoyl-ACP hydro-lyase, EC 4.2.1.59
   11-methyl-3-hydroxy-dodecanoyl-ACP => 11-methyl-trans-dodec-2-enoyl-ACP + H2O  (cytosol)
   MetaNetX MNXR27672

18. 11-methyl-trans-dodec-2-enoyl-ACPNAD+ oxidoreductase (A-specific), EC 1.3.1.9
   11-methyl-trans-dodec-2-enoyl-ACP + H+ + NADH => 11-methyl-dodecanoyl-ACP + NAD+  (cytosol)
   Genes: ECP03052603_RS07360
   MetaNetX MNXR27716

19. 11-methyl-dodecanoyl-ACPmalonyl-[acyl-carrier-protein] C-acyltransferase (decarboxylating), EC 2.3.1.41
   11-methyl-dodecanoyl-ACP + H+ + Malonyl-[acyl-carrier protein] => 13-methyl-3-oxo-tetra-decanoyl-ACP + acyl carrier protein + CO2  (cytosol)
   Genes: ECP03052603_RS06110 and ECP03052603_RS06090
   MetaNetX MNXR47565

20. 13-methyl-3-oxo-tetra-decanoyl-ACPNADP+ oxidoreductase, EC 1.1.1.100
   13-methyl-3-oxo-tetra-decanoyl-ACP + H+ + NADPH <=> 13-methyl-3-hydroxy-tetra-decanoyl-ACP + NADP+  (cytosol)
   Genes: ECP03052603_RS22850 or ECP03052603_RS06100
   MetaNetX MNXR27675

21. 13-methyl-3-hydroxy-tetra-decanoyl-ACP hydro-lyase, EC 4.2.1.59
   13-methyl-3-hydroxy-tetra-decanoyl-ACP => 13-methyl-trans-tetra-dec-2-enoyl-ACP + H2O  (cytosol)
   MetaNetX MNXR27676

22. 13-methyl-trans-tetra-dec-2-enoyl-ACPNAD+ oxidoreductase (A-specific), EC 1.3.1.9
   13-methyl-trans-tetra-dec-2-enoyl-ACP + H+ + NADH => 13-methyl-tetra-decanoyl-ACP + NAD+  (cytosol)
   Genes: ECP03052603_RS07360
   MetaNetX MNXR27717

23. 13-methyl-tetra-decanoyl-ACPmalonyl-[acyl-carrier-protein] C-acyltransferase (decarboxylating), EC 2.3.1.41
   13-methyl-tetra-decanoyl-ACP + H+ + Malonyl-[acyl-carrier protein] => 15-methyl-3-oxo-hexa-decanoyl-ACP + acyl carrier protein + CO2  (cytosol)
   Genes: ECP03052603_RS06110 and ECP03052603_RS06090
   MetaNetX MNXR47566

24. 15-methyl-3-oxo-hexa-decanoyl-ACPNADP+ oxidoreductase, EC 1.1.1.100
   15-methyl-3-oxo-hexa-decanoyl-ACP + H+ + NADPH <=> 15-methyl-3-hydroxy-hexa-decanoyl-ACP + NADP+  (cytosol)
   Genes: ECP03052603_RS06100 or ECP03052603_RS22850
   MetaNetX MNXR27679

25. 15-methyl-3-hydroxy-hexa-decanoyl-ACP hydro-lyase, EC 4.2.1.59
   15-methyl-3-hydroxy-hexa-decanoyl-ACP => 15-methyl-trans-hexa-dec-2-enoyl-ACP + H2O  (cytosol)
   MetaNetX MNXR27680

26. 15-methyl-trans-hexa-dec-2-enoyl-ACPNAD+ oxidoreductase (A-specific), EC 1.3.1.9
   15-methyl-trans-hexa-dec-2-enoyl-ACP + H+ + NADH => 15-methyl-hexa-decanoyl-ACP + NAD+  (cytosol)
   Genes: ECP03052603_RS07360
   MetaNetX MNXR27718

27. 4-methyl-3-oxo-hexanoyl-ACPmalonyl-[acyl-carrier-protein] C-acyltransferase (decarboxylating), EC 2.3.1.41
   2-methylbutanoyl-ACP,2-methylbutyryl-ACP + H+ + Malonyl-[acyl-carrier protein] => 4-methyl-3-oxo-hexanoyl-ACP + acyl carrier protein + CO2  (cytosol)
   Genes: ECP03052603_RS06110 and ECP03052603_RS06090
   MetaNetX MNXR47554

28. 4-methyl-3-oxo-hexanoyl-ACPNADP+ oxidoreductase, EC 1.1.1.100
   4-methyl-3-oxo-hexanoyl-ACP + H+ + NADPH <=> 4-methyl-3-hydroxy-hexanoyl-ACP + NADP+  (cytosol)
   Genes: ECP03052603_RS06100 or ECP03052603_RS22850
   MetaNetX MNXR27634

29. 4-methyl-3-hydroxy-hexanoyl-ACP hydro-lyase, EC 4.2.1.59
   4-methyl-3-hydroxy-hexanoyl-ACP => 4-methyl-trans-hex-2-enoyl-ACP + H2O  (cytosol)
   MetaNetX MNXR27635

30. 4-methyl-trans-hex-2-enoyl-ACPNAD+ oxidoreductase (A-specific), EC 1.3.1.9
   4-methyl-trans-hex-2-enoyl-ACP + H+ + NADH => 4-methyl-hexanoyl-ACP + NAD+  (cytosol)
   Genes: ECP03052603_RS07360
   MetaNetX MNXR27707

31. 4-methyl-hexanoyl-ACPmalonyl-[acyl-carrier-protein] C-acyltransferase (decarboxylating), EC 2.3.1.41
   4-methyl-hexanoyl-ACP + H+ + Malonyl-[acyl-carrier protein] => 6-methyl-3-oxo-octanoyl-ACP + acyl carrier protein + CO2  (cytosol)
   Genes: ECP03052603_RS06110 and ECP03052603_RS06090
   MetaNetX MNXR47555

32. 6-methyl-3-oxo-octanoyl-ACPNADP+ oxidoreductase, EC 1.1.1.100
   6-methyl-3-oxo-octanoyl-ACP + H+ + NADPH <=> 6-methyl-3-hydroxy-octanoyl-ACP + NADP+  (cytosol)
   Genes: ECP03052603_RS22850 or ECP03052603_RS06100
   MetaNetX MNXR27638

33. 6-methyl-3-hydroxy-octanoyl-ACP hydro-lyase, EC 4.2.1.59
   6-methyl-3-hydroxy-octanoyl-ACP => 6-methyl-trans-oct-2-enoyl-ACP + H2O  (cytosol)
   MetaNetX MNXR27639

34. 6-methyl-trans-oct-2-enoyl-ACPNAD+ oxidoreductase (A-specific), EC 1.3.1.9
   6-methyl-trans-oct-2-enoyl-ACP + H+ + NADH => 6-methyl-octanoyl-ACP + NAD+  (cytosol)
   Genes: ECP03052603_RS07360
   MetaNetX MNXR27708

35. 6-methyl-octanoyl-ACPmalonyl-[acyl-carrier-protein] C-acyltransferase (decarboxylating), EC 2.3.1.41
   6-methyl-octanoyl-ACP + H+ + Malonyl-[acyl-carrier protein] => 8-methyl-3-oxo-decanoyl-ACP + acyl carrier protein + CO2  (cytosol)
   Genes: ECP03052603_RS06090 and ECP03052603_RS06110
   MetaNetX MNXR47556

36. 8-methyl-3-oxo-decanoyl-ACPNADP+ oxidoreductase, EC 1.1.1.100
   8-methyl-3-oxo-decanoyl-ACP + H+ + NADPH <=> 8-methyl-3-hydroxy-decanoyl-ACP + NADP+  (cytosol)
   Genes: ECP03052603_RS06100 or ECP03052603_RS22850
   MetaNetX MNXR27642

37. 8-methyl-3-hydroxy-decanoyl-ACP hydro-lyase, EC 4.2.1.59
   8-methyl-3-hydroxy-decanoyl-ACP => 8-methyl-trans-dec-2-enoyl-ACP + H2O  (cytosol)
   MetaNetX MNXR27643

38. 8-methyl-trans-dec-2-enoyl-ACPNAD+ oxidoreductase (A-specific), EC 1.3.1.9
   8-methyl-trans-dec-2-enoyl-ACP + H+ + NADH => 8-methyl-decanoyl-ACP + NAD+  (cytosol)
   Genes: ECP03052603_RS07360
   MetaNetX MNXR27709

39. 8-methyl-decanoyl-ACPmalonyl-[acyl-carrier-protein] C-acyltransferase (decarboxylating), EC 2.3.1.41
   8-methyl-decanoyl-ACP + H+ + Malonyl-[acyl-carrier protein] => 10-methyl-3-oxo-dodecanoyl-ACP + acyl carrier protein + CO2  (cytosol)
   Genes: ECP03052603_RS06090 and ECP03052603_RS06110
   MetaNetX MNXR47557

40. 10-methyl-3-oxo-dodecanoyl-ACPNADP+ oxidoreductase, EC 1.1.1.100
   10-methyl-3-oxo-dodecanoyl-ACP + H+ + NADPH <=> 10-methyl-3-hydroxy-dodecanoyl-ACP + NADP+  (cytosol)
   Genes: ECP03052603_RS22850 or ECP03052603_RS06100
   MetaNetX MNXR27646

41. 10-methyl-3-hydroxy-dodecanoyl-ACP hydro-lyase, EC 4.2.1.59
   10-methyl-3-hydroxy-dodecanoyl-ACP => 10-methyl-trans-dodec-2-enoyl-ACP + H2O  (cytosol)
   MetaNetX MNXR27647

42. 10-methyl-trans-dodec-2-enoyl-ACPNAD+ oxidoreductase (A-specific), EC 1.3.1.9
   10-methyl-trans-dodec-2-enoyl-ACP + H+ + NADH => 10-methyl-dodecanoyl-ACP + NAD+  (cytosol)
   Genes: ECP03052603_RS07360
   MetaNetX MNXR27710

43. 10-methyl-dodecanoyl-ACPmalonyl-[acyl-carrier-protein] C-acyltransferase (decarboxylating), EC 2.3.1.41
   10-methyl-dodecanoyl-ACP + H+ + Malonyl-[acyl-carrier protein] => 12-methyl-3-oxo-tetra-decanoyl-ACP + acyl carrier protein + CO2  (cytosol)
   Genes: ECP03052603_RS06090 and ECP03052603_RS06110
   MetaNetX MNXR47558

44. 12-methyl-3-oxo-tetra-decanoyl-ACPNADP+ oxidoreductase, EC 1.1.1.100
   12-methyl-3-oxo-tetra-decanoyl-ACP + H+ + NADPH <=> 12-methyl-3-hydroxy-tetra-decanoyl-ACP + NADP+  (cytosol)
   Genes: ECP03052603_RS22850 or ECP03052603_RS06100
   MetaNetX MNXR27650

45. 12-methyl-3-hydroxy-tetra-decanoyl-ACP hydro-lyase, EC 4.2.1.59
   12-methyl-3-hydroxy-tetra-decanoyl-ACP => 12-methyl-trans-tetra-dec-2-enoyl-ACP + H2O  (cytosol)
   MetaNetX MNXR27651

46. 12-methyl-trans-tetra-dec-2-enoyl-ACPNAD+ oxidoreductase (A-specific), EC 1.3.1.9
   12-methyl-trans-tetra-dec-2-enoyl-ACP + H+ + NADH => 12-methyl-tetra-decanoyl-ACP + NAD+  (cytosol)
   Genes: ECP03052603_RS07360
   MetaNetX MNXR27711

47. 12-methyl-tetra-decanoyl-ACPmalonyl-[acyl-carrier-protein] C-acyltransferase (decarboxylating), EC 2.3.1.41
   12-methyl-tetra-decanoyl-ACP + H+ + Malonyl-[acyl-carrier protein] => 14-methyl-3-oxo-hexa-decanoyl-ACP + acyl carrier protein + CO2  (cytosol)
   Genes: ECP03052603_RS06090 and ECP03052603_RS06110
   MetaNetX MNXR47559

48. 14-methyl-3-oxo-hexa-decanoyl-ACPNADP+ oxidoreductase, EC 1.1.1.100
   14-methyl-3-oxo-hexa-decanoyl-ACP + H+ + NADPH <=> 14-methyl-3-hydroxy-hexa-decanoyl-ACP + NADP+  (cytosol)
   Genes: ECP03052603_RS06100 or ECP03052603_RS22850
   MetaNetX MNXR27654

49. 14-methyl-3-hydroxy-hexa-decanoyl-ACP hydro-lyase, EC 4.2.1.59
   14-methyl-3-hydroxy-hexa-decanoyl-ACP => 14-methyl-trans-hexa-dec-2-enoyl-ACP + H2O  (cytosol)
   MetaNetX MNXR27655

50. 14-methyl-trans-hexa-dec-2-enoyl-ACPNAD+ oxidoreductase (A-specific), EC 1.3.1.9
   14-methyl-trans-hexa-dec-2-enoyl-ACP + H+ + NADH => 14-methyl-hexa-decanoyl-ACP + NAD+  (cytosol)
   Genes: ECP03052603_RS07360
   MetaNetX MNXR27712

51. 10-methyl-trans-undec-2-enoyl-ACPNAD+ oxidoreductase (A-specific), EC 1.3.1.9
   10-methyl-trans-undec-2-enoyl-ACP + H+ + NADH => 10-methyl-undecanoyl-ACP + NAD+  (cytosol)
   Genes: ECP03052603_RS07360
   MetaNetX MNXR27722

52. 10-methyl-undecanoyl-ACPmalonyl-[acyl-carrier-protein] C-acyltransferase (decarboxylating), EC 2.3.1.41
   10-methyl-undecanoyl-ACP + H+ + Malonyl-[acyl-carrier protein] => 12-methyl-3-oxo-tridecanoyl-ACP + acyl carrier protein + CO2  (cytosol)
   Genes: ECP03052603_RS06110 and ECP03052603_RS06090
   MetaNetX MNXR47572

53. 12-methyl-3-oxo-tridecanoyl-ACPNADP+ oxidoreductase, EC 1.1.1.100
   12-methyl-3-oxo-tridecanoyl-ACP + H+ + NADPH <=> 12-methyl-3-hydroxy-tridecanoyl-ACP + NADP+  (cytosol)
   Genes: ECP03052603_RS22850 or ECP03052603_RS06100
   MetaNetX MNXR27700

54. 12-methyl-trans-tridec-2-enoyl-ACPNAD+ oxidoreductase (A-specific), EC 1.3.1.9
   12-methyl-trans-tridec-2-enoyl-ACP + H+ + NADH => 12-methyl-tridecanoyl-ACP + NAD+  (cytosol)
   Genes: ECP03052603_RS07360
   MetaNetX MNXR27723

55. 12-methyl-tridecanoyl-ACPmalonyl-[acyl-carrier-protein] C-acyltransferase (decarboxylating), EC 2.3.1.41
   12-methyl-tridecanoyl-ACP + H+ + Malonyl-[acyl-carrier protein] => 14-methyl-3-oxo-pentadecanoyl-ACP + acyl carrier protein + CO2  (cytosol)
   Genes: ECP03052603_RS06090 and ECP03052603_RS06110
   MetaNetX MNXR47573

56. 14-methyl-3-oxo-pentadecanoyl-ACPNADP+ oxidoreductase, EC 1.1.1.100
   14-methyl-3-oxo-pentadecanoyl-ACP + H+ + NADPH <=> 14-methyl-3-hydroxy-pentadecanoyl-ACP + NADP+  (cytosol)
   Genes: ECP03052603_RS22850 or ECP03052603_RS06100
   MetaNetX MNXR27704

57. 14-methyl-trans-pentadec-2-enoyl-ACPNAD+ oxidoreductase (A-specific), EC 1.3.1.9
   14-methyl-trans-pentadec-2-enoyl-ACP + H+ + NADH => 14-methyl-pentadecanoyl-ACP + NAD+  (cytosol)
   Genes: ECP03052603_RS07360
   MetaNetX MNXR27724

58. 4-methyl-trans-pent-2-enoyl-ACPNAD+ oxidoreductase (A-specific), EC 1.3.1.9
   4-methyl-trans-pent-2-enoyl-ACP + H+ + NADH => 4-methyl-pentanoyl-ACP + NAD+  (cytosol)
   Genes: ECP03052603_RS07360
   MetaNetX MNXR27719

59. 4-methyl-pentanoyl-ACPmalonyl-[acyl-carrier-protein] C-acyltransferase (decarboxylating), EC 2.3.1.41
   4-methyl-pentanoyl-ACP + H+ + Malonyl-[acyl-carrier protein] => 6-methyl-3-oxo-heptanoyl-ACP + acyl carrier protein + CO2  (cytosol)
   Genes: ECP03052603_RS06090 and ECP03052603_RS06110
   MetaNetX MNXR47569

60. 6-methyl-3-oxo-heptanoyl-ACPNADP+ oxidoreductase, EC 1.1.1.100
   6-methyl-3-oxo-heptanoyl-ACP + H+ + NADPH <=> 6-methyl-3-hydroxy-heptanoyl-ACP + NADP+  (cytosol)
   Genes: ECP03052603_RS22850 or ECP03052603_RS06100
   MetaNetX MNXR27688

61. 6-methyl-trans-hept-2-enoyl-ACPNAD+ oxidoreductase (A-specific), EC 1.3.1.9
   6-methyl-trans-hept-2-enoyl-ACP + H+ + NADH => 6-methyl-heptanoyl-ACP + NAD+  (cytosol)
   Genes: ECP03052603_RS07360
   MetaNetX MNXR27720

62. 6-methyl-heptanoyl-ACPmalonyl-[acyl-carrier-protein] C-acyltransferase (decarboxylating), EC 2.3.1.41
   6-methyl-heptanoyl-ACP + H+ + Malonyl-[acyl-carrier protein] => 8-methyl-3-oxo-nonanoyl-ACP + acyl carrier protein + CO2  (cytosol)
   Genes: ECP03052603_RS06110 and ECP03052603_RS06090
   MetaNetX MNXR47570

63. 8-methyl-3-oxo-nonanoyl-ACPNADP+ oxidoreductase, EC 1.1.1.100
   8-methyl-3-oxo-nonanoyl-ACP + H+ + NADPH <=> 8-methyl-3-hydroxy-nonanoyl-ACP + NADP+  (cytosol)
   Genes: ECP03052603_RS22850 or ECP03052603_RS06100
   MetaNetX MNXR27692

64. 8-methyl-trans-non-2-enoyl-ACPNAD+ oxidoreductase (A-specific), EC 1.3.1.9
   8-methyl-trans-non-2-enoyl-ACP + H+ + NADH => 8-methyl-nonanoyl-ACP + NAD+  (cytosol)
   Genes: ECP03052603_RS07360
   MetaNetX MNXR27721

65. 8-methyl-nonanoyl-ACPmalonyl-[acyl-carrier-protein] C-acyltransferase (decarboxylating), EC 2.3.1.41
   8-methyl-nonanoyl-ACP + H+ + Malonyl-[acyl-carrier protein] => 10-methyl-3-oxo-undecanoyl-ACP + acyl carrier protein + CO2  (cytosol)
   Genes: ECP03052603_RS06110 and ECP03052603_RS06090
   MetaNetX MNXR47571

66. 10-methyl-3-oxo-undecanoyl-ACPNADP+ oxidoreductase, EC 1.1.1.100
   10-methyl-3-oxo-undecanoyl-ACP + H+ + NADPH <=> 10-methyl-3-hydroxy-undecanoyl-ACP + NADP+  (cytosol)
   Genes: ECP03052603_RS22850 or ECP03052603_RS06100
   MetaNetX MNXR27696

67. 3-hydroxyacyl-CoA dehydratase (3-hydroxyisobutyryl-CoA), EC 4.2.1.17
   2-Methylprop-2-enoyl-CoA + H2O => (S)-3-Hydroxyisobutyryl-CoA  (cytosol)
   Genes: ECP03052603_RS12980 or ECP03052603_RS20845
   MetaNetX MNXR32870

68. 3-hydroxyacyl-CoA ((R)-3-hydroxybutanoyl-CoA), EC 4.2.1.55
   (R)-3-hydroxybutanoyl-CoA(4-) <=> crotonoyl-CoA(4-) + H2O  (cytosol)
   Genes: ECP03052603_RS22840
   MetaNetX MNXR154

69. 3-hydroxyacyl-CoA dehydratase (3-hydroxybutanoyl-CoA), EC 4.2.1.17
   (S)-3-hydroxybutanoyl-CoA(4-) <=> crotonoyl-CoA(4-) + H2O  (cytosol)
   Genes: ECP03052603_RS20845 or ECP03052603_RS12980
   MetaNetX MNXR1863

70. 2-Methylprop-2-enoyl-CoA (2-Methylbut-2-enoyl-CoA), EC 4.2.1.17
   2-methylcrotonoyl-CoA(4-) + H2O <=> (2S,3S)-3-hydroxy-2-methylbutanoyl-CoA(4-)  (cytosol)
   Genes: ECP03052603_RS12980 or ECP03052603_RS20845
   MetaNetX MNXR1873

71. 3-hydroxyacyl-CoA dehydrogenase (2-Methylacetoacetyl-CoA), EC 1.1.1.35
   (2S,3S)-3-hydroxy-2-methylbutanoyl-CoA(4-) + NAD+ <=> 2-methylacetoacetyl-CoA(4-) + H+ + NADH  (cytosol)
   Genes: (ECP03052603_RS12980 or ECP03052603_RS20845) and unknown gene
   MetaNetX MNXR2909

72. Fatty-Acid- Coenzyme A Ligase (Tetradecanoate), EC 6.2.1.3
   ATP + CoA + tetradecanoate (n-C14:0) => AMP + Diphosphate + Tetradecanoyl-CoA (n-C14:0CoA)  (cytosol)
   Genes: ECP03052603_RS09895

73. C160 Fatty Acid Activation, EC 6.2.1.3
   ATP + CoA + Hexadecanoate (n-C16:0) => AMP + Palmitoyl-CoA (n-C16:0CoA) + Diphosphate  (cytosol)
   Genes: ECP03052603_RS09895

74. Fatty-Acid- Coenzyme A Ligase (Hexadecenoate)
   ATP + CoA + Hexadecenoate (n-C16:1) <=> AMP + Hexadecenoyl-CoA (n-C16:1CoA) + Diphosphate  (cytosol)
   Genes: ECP03052603_RS09895
   MetaNetX MNXR99156

75. C180 Fatty Acid Activation, EC 6.2.1.3
   ATP + CoA + octadecanoate (n-C18:0) => AMP + Diphosphate + Stearoyl-CoA (n-C18:0CoA)  (cytosol)
   Genes: ECP03052603_RS09895

76. C181 Fatty Acid Activation, EC 6.2.1.3
   ATP + CoA + octadecenoate (n-C18:1) => AMP + Octadecenoyl-CoA (n-C18:1CoA) + Diphosphate  (cytosol)
   Genes: ECP03052603_RS09895

77. fatty-acid--CoA ligase (ANTEISO15), EC 6.2.1.3
   ATP + CoA + Fatty acid (Anteiso-C15:0) <=> fa4coa,Anteiso-C15:0 CoA Anteisopentadecanoyl-CoA + AMP + Diphosphate  (cytosol)
   Genes: ECP03052603_RS09895
   MetaNetX MNXR27602

78. fatty-acid--CoA ligase (ANTEISO17), EC 6.2.1.3
   ATP + CoA + Fatty acid (Anteiso-C17:0) <=> fa12coa,Anteiso-C17:0 CoA Anteisoheptadecanoyl-CoA + AMP + Diphosphate  (cytosol)
   Genes: ECP03052603_RS09895
   MetaNetX MNXR27605

79. fatty-acid--CoA ligase (ISO14), EC 6.2.1.3
   ATP + CoA + Fatty acid (Iso-C14:0) <=> AMP + fa1coa,Iso-C14:0 CoA Isotetradecanoyl-CoA + Diphosphate  (cytosol)
   Genes: ECP03052603_RS09895
   MetaNetX MNXR27601

80. fatty-acid--CoA ligase (ISO15), EC 6.2.1.3
   ATP + CoA + Fatty acid (Iso-C15:0) <=> AMP + fa3coa,Iso-C15:0 CoA Isopentadecanoyl-CoA + Diphosphate  (cytosol)
   Genes: ECP03052603_RS09895
   MetaNetX MNXR27603

81. fatty-acid--CoA ligase (ISO16), EC 6.2.1.3
   ATP + CoA + Fatty acid (iso-C16:0) <=> AMP + fa6coa,Iso-C16:0 CoA Isohexadecanoyl-CoA + Diphosphate  (cytosol)
   Genes: ECP03052603_RS09895
   MetaNetX MNXR27604

82. fatty-acid--CoA ligase (ISO17), EC 6.2.1.3
   ATP + CoA + Fatty acid (Iso-C17:0) <=> AMP + fa11coa, Iso-C17:0 CoA Isoheptadecanoyl-CoA + Diphosphate  (cytosol)
   Genes: ECP03052603_RS09895
   MetaNetX MNXR27606

83. 3-hydroxyacyl-CoA dehydrogenase (acetoacetyl-CoA), EC 1.1.1.35
   Acetoacetyl-CoA + H+ + NADH <=> (S)-3-hydroxybutanoyl-CoA(4-) + NAD+  (cytosol)
   Genes: unknown gene and (ECP03052603_RS12980 or ECP03052603_RS20845)
   MetaNetX MNXR2899

84. 3-hydroxyacyl-CoA dehydrogenase (3-oxohexanoyl-CoA), EC 1.1.1.35
   3-Oxohexanoyl-CoA + H+ + NADH <=> (S)-3-Hydroxyhexanoyl-CoA + NAD+  (cytosol)
   Genes: unknown gene and (ECP03052603_RS12980 or ECP03052603_RS20845)
   MetaNetX MNXR2901

85. 3-hydroxyacyl-CoA dehydrogenase (3-oxooctanoyl-CoA), EC 1.1.1.35
   3-Oxooctanoyl-CoA + H+ + NADH <=> (S)-3-Hydroxyoctanoyl-CoA + NAD+  (cytosol)
   Genes: unknown gene and (ECP03052603_RS12980 or ECP03052603_RS20845)
   MetaNetX MNXR2902

86. 3-hydroxyacyl-CoA dehydratase (3-hydroxyoctanoyl-CoA), EC 4.2.1.17
   (S)-3-Hydroxyoctanoyl-CoA <=> H2O + trans-Oct-2-enoyl-CoA  (cytosol)
   Genes: ECP03052603_RS20845 or ECP03052603_RS12980
   MetaNetX MNXR1867

87. 3-hydroxyacyl-CoA dehydrogenase (3-oxodecanoyl-CoA), EC 1.1.1.35
   3-Oxodecanoyl-CoA + H+ + NADH <=> (S)-3-Hydroxydecanoyl-CoA + NAD+  (cytosol)
   Genes: unknown gene and (ECP03052603_RS12980 or ECP03052603_RS20845)
   MetaNetX MNXR2903

88. 3-hydroxyacyl-CoA dehydratase (3-hydroxydecanoyl-CoA), EC 4.2.1.17
   (S)-3-Hydroxydecanoyl-CoA <=> trans-Dec-2-enoyl-CoA + H2O  (cytosol)
   Genes: ECP03052603_RS12980 or ECP03052603_RS20845
   MetaNetX MNXR1868

89. 3-hydroxyacyl-CoA dehydrogenase (3-oxododecanoyl-CoA), EC 1.1.1.35
   3-Oxododecanoyl-CoA + H+ + NADH <=> (S)-3-Hydroxydodecanoyl-CoA + NAD+  (cytosol)
   Genes: (ECP03052603_RS20845 or ECP03052603_RS12980) and unknown gene
   MetaNetX MNXR2904

90. 3-hydroxyacyl-CoA dehydratase (3-hydroxydodecanoyl-CoA), EC 4.2.1.17
   (S)-3-Hydroxydodecanoyl-CoA <=> trans-Dodec-2-enoyl-CoA + H2O  (cytosol)
   Genes: ECP03052603_RS12980 or ECP03052603_RS20845
   MetaNetX MNXR1869

91. 3-hydroxyacyl-CoA dehydrogenase (3-oxotetradecanoyl-CoA), EC 1.1.1.35
   3-Oxotetradecanoyl-CoA + H+ + NADH <=> (S)-3-Hydroxytetradecanoyl-CoA + NAD+  (cytosol)
   Genes: unknown gene and (ECP03052603_RS12980 or ECP03052603_RS20845)
   MetaNetX MNXR2905

92. 3-hydroxyacyl-CoA dehydratase (3-hydroxytetradecanoyl-CoA), EC 4.2.1.17
   (S)-3-Hydroxytetradecanoyl-CoA <=> H2O + trans-Tetradec-2-enoyl-CoA  (cytosol)
   Genes: ECP03052603_RS12980 or ECP03052603_RS20845
   MetaNetX MNXR1870

93. 3-hydroxyacyl-CoA dehydrogenase (3-oxohexadecanoyl-CoA), EC 1.1.1.35
   3-oxopalmitoyl-CoA(4-) + H+ + NADH <=> (S)-3-Hydroxyhexadecanoyl-CoA + NAD+  (cytosol)
   Genes: (ECP03052603_RS12980 or ECP03052603_RS20845) and unknown gene
   MetaNetX MNXR2906

94. 3-hydroxyacyl-CoA dehydratase (3-hydroxyhexadecanoyl-CoA), EC 4.2.1.17
   (S)-3-Hydroxyhexadecanoyl-CoA <=> H2O + trans-Hexadec-2-enoyl-CoA  (cytosol)
   Genes: ECP03052603_RS20845 or ECP03052603_RS12980
   MetaNetX MNXR1871

95. 3-hydroxyadipyl-CoA dehydrogenase (NADH), EC 1.1.1.35
   (3S)-3-Hydroxyadipyl-CoA + NAD+ => H+ + NADH + 3-Oxoadipyl-CoA  (cytosol)
   Genes: (ECP03052603_RS20845 or ECP03052603_RS12980) and unknown gene
   MetaNetX MNXR60328

96. beta-ketoacyl-ACP synthase, EC 2.3.1.41
   Acetyl-ACP + H+ + Malonyl-[acyl-carrier protein] => acyl carrier protein + Acetoacetyl-ACP + CO2  (cytosol)
   Genes: (ECP03052603_RS06090 and ECP03052603_RS06110) or ECP03052603_RS12885
   MetaNetX MNXR83172

97. 3-oxoacyl-[acyl-carrier-protein] reductase (n-C4:0), EC 1.1.1.100
   Acetoacetyl-ACP + H+ + NADPH <=> (3R)-3-Hydroxyacyl-[acyl-carrier protein] + NADP+  (cytosol)
   Genes: ECP03052603_RS06100 or ECP03052603_RS22850
   MetaNetX MNXR74285

98. 3-hydroxyacyl-[acyl-carrier-protein] dehydratase (n-C4:0), EC 4.2.1.59
   (3R)-3-Hydroxyacyl-[acyl-carrier protein] => But-2-enoyl-[acyl-carrier protein] + H2O  (cytosol)
   MetaNetX MNXR71008

99. enoyl-[acyl-carrier-protein] reductase (NADH) (n-C4:0), EC 1.3.1.9
   But-2-enoyl-[acyl-carrier protein] + H+ + NADH => Butyryl-ACP (n-C4:0ACP) + NAD+  (cytosol)
   Genes: ECP03052603_RS07360

100. 3-oxoacyl-[acyl-carrier-protein] synthase (n-C6:0), EC 2.3.1.41
   Butyryl-ACP (n-C4:0ACP) + H+ + Malonyl-[acyl-carrier protein] => 3-Oxohexanoyl-[acyl-carrier protein] + acyl carrier protein + CO2  (cytosol)
   Genes: (ECP03052603_RS06090 and ECP03052603_RS06110) or ECP03052603_RS12885
   MetaNetX MNXR81385

101. 3-oxoacyl-[acyl-carrier-protein] reductase (n-C6:0), EC 1.1.1.100
   3-Oxohexanoyl-[acyl-carrier protein] + H+ + NADPH <=> (R)-3-Hydroxyhexanoyl-[acyl-carrier protein] + NADP+  (cytosol)
   Genes: ECP03052603_RS06100 or ECP03052603_RS22850
   MetaNetX MNXR68190

102. 3-hydroxyacyl-[acyl-carrier-protein] dehydratase (n-C6:0), EC 4.2.1.59
   (R)-3-Hydroxyhexanoyl-[acyl-carrier protein] => H2O + trans-Hex-2-enoyl-[acyl-carrier protein]  (cytosol)
   MetaNetX MNXR68177

103. enoyl-[acyl-carrier-protein] reductase (NADH) (n-C6:0), EC 1.3.1.9
   H+ + NADH + trans-Hex-2-enoyl-[acyl-carrier protein] => Hexanoyl-ACP (n-C6:0ACP) + NAD+  (cytosol)
   Genes: ECP03052603_RS07360
   MetaNetX MNXR68780

104. 3-oxoacyl-[acyl-carrier-protein] synthase (n-C8:0), EC 2.3.1.41
   H+ + Hexanoyl-ACP (n-C6:0ACP) + Malonyl-[acyl-carrier protein] => 3-Oxooctanoyl-[acyl-carrier protein] + acyl carrier protein + CO2  (cytosol)
   Genes: (ECP03052603_RS06110 and ECP03052603_RS06090) or ECP03052603_RS12885
   MetaNetX MNXR81386

105. 3-oxoacyl-[acyl-carrier-protein] reductase (n-C8:0), EC 1.1.1.100
   3-Oxooctanoyl-[acyl-carrier protein] + H+ + NADPH <=> (R)-3-Hydroxyoctanoyl-[acyl-carrier protein] + NADP+  (cytosol)
   Genes: ECP03052603_RS22850 or ECP03052603_RS06100
   MetaNetX MNXR68191

106. 3-hydroxyacyl-[acyl-carrier-protein] dehydratase (n-C8:0), EC 4.2.1.59
   (R)-3-Hydroxyoctanoyl-[acyl-carrier protein] => H2O + trans-Oct-2-enoyl-[acyl-carrier protein]  (cytosol)
   MetaNetX MNXR68178

107. enoyl-[acyl-carrier-protein] reductase (NADH) (n-C8:0), EC 1.3.1.9
   H+ + NADH + trans-Oct-2-enoyl-[acyl-carrier protein] => NAD+ + Octanoyl-ACP (n-C8:0ACP)  (cytosol)
   Genes: ECP03052603_RS07360
   MetaNetX MNXR68782

108. 3-oxoacyl-[acyl-carrier-protein] synthase (n-C10:0), EC 2.3.1.41
   H+ + Malonyl-[acyl-carrier protein] + Octanoyl-ACP (n-C8:0ACP) => 3-Oxodecanoyl-[acyl-carrier protein] + acyl carrier protein + CO2  (cytosol)
   Genes: (ECP03052603_RS06090 and ECP03052603_RS06110) or ECP03052603_RS12885
   MetaNetX MNXR81380

109. 3-oxoacyl-[acyl-carrier-protein] reductase (n-C10:0), EC 1.1.1.100
   3-Oxodecanoyl-[acyl-carrier protein] + H+ + NADPH <=> (R)-3-Hydroxydecanoyl-[acyl-carrier protein] + NADP+  (cytosol)
   Genes: ECP03052603_RS22850 or ECP03052603_RS06100
   MetaNetX MNXR68183

110. 3-hydroxyacyl-[acyl-carrier-protein] dehydratase (n-C10:0), EC 4.2.1.59
   (R)-3-Hydroxydecanoyl-[acyl-carrier protein] => H2O + trans-Dec-2-enoyl-[acyl-carrier protein]  (cytosol)
   MetaNetX MNXR68167

111. enoyl-[acyl-carrier-protein] reductase (NADH) (n-C10:0), EC 1.3.1.9
   H+ + NADH + trans-Dec-2-enoyl-[acyl-carrier protein] => Decanoyl-ACP (n-C10:0ACP) + NAD+  (cytosol)
   Genes: ECP03052603_RS07360
   MetaNetX MNXR68768

112. 3-oxoacyl-[acyl-carrier-protein] synthase (n-C12:0), EC 2.3.1.41
   Decanoyl-ACP (n-C10:0ACP) + H+ + Malonyl-[acyl-carrier protein] => 3-Oxododecanoyl-[acyl-carrier protein] + acyl carrier protein + CO2  (cytosol)
   Genes: (ECP03052603_RS06090 and ECP03052603_RS06110) or ECP03052603_RS12885
   MetaNetX MNXR81381

113. 3-oxoacyl-[acyl-carrier-protein] reductase (n-C12:0), EC 1.1.1.100
   3-Oxododecanoyl-[acyl-carrier protein] + H+ + NADPH <=> (R)-3-Hydroxydodecanoyl-[acyl-carrier protein] + NADP+  (cytosol)
   Genes: ECP03052603_RS22850 or ECP03052603_RS06100
   MetaNetX MNXR68184

114. 3-hydroxyacyl-[acyl-carrier-protein] dehydratase (n-C12:0), EC 4.2.1.59
   (R)-3-Hydroxydodecanoyl-[acyl-carrier protein] => H2O + trans-Dodec-2-enoyl-[acyl-carrier protein]  (cytosol)
   MetaNetX MNXR68168

115. enoyl-[acyl-carrier-protein] reductase (NADH) (n-C12:0), EC 1.3.1.9
   H+ + NADH + trans-Dodec-2-enoyl-[acyl-carrier protein] => Dodecanoyl-ACP (n-C12:0ACP) + NAD+  (cytosol)
   Genes: ECP03052603_RS07360
   MetaNetX MNXR68770

116. 3-oxoacyl-[acyl-carrier-protein] synthase (n-C14:0), EC 2.3.1.41
   Dodecanoyl-ACP (n-C12:0ACP) + H+ + Malonyl-[acyl-carrier protein] => 3-Oxotetradecanoyl-[acyl-carrier protein] + acyl carrier protein + CO2  (cytosol)
   Genes: (ECP03052603_RS06090 and ECP03052603_RS06110) or ECP03052603_RS12885
   MetaNetX MNXR81382

117. 3-oxoacyl-[acyl-carrier-protein] reductase (n-C14:0), EC 1.1.1.100
   3-Oxotetradecanoyl-[acyl-carrier protein] + H+ + NADPH <=> (R)-3-Hydroxytetradecanoyl-[acyl-carrier protein] + NADP+  (cytosol)
   Genes: ECP03052603_RS06100 or ECP03052603_RS22850
   MetaNetX MNXR68185

118. 3-hydroxyacyl-[acyl-carrier-protein] dehydratase (n-C14:0), EC 4.2.1.59
   (R)-3-Hydroxytetradecanoyl-[acyl-carrier protein] => H2O + trans-Tetradec-2-enoyl-[acyl-carrier protein]  (cytosol)
   MetaNetX MNXR68170

119. enoyl-[acyl-carrier-protein] reductase (NADH) (n-C14:0), EC 1.3.1.9
   H+ + NADH + trans-Tetradec-2-enoyl-[acyl-carrier protein] => Myristoyl-ACP (n-C14:0ACP) + NAD+  (cytosol)
   Genes: ECP03052603_RS07360
   MetaNetX MNXR68773

120. 3-oxoacyl-[acyl-carrier-protein] synthase (n-C16:0), EC 2.3.1.41
   H+ + Malonyl-[acyl-carrier protein] + Myristoyl-ACP (n-C14:0ACP) => 3-Oxohexadecanoyl-[acyl-carrier protein] + acyl carrier protein + CO2  (cytosol)
   Genes: (ECP03052603_RS06110 and ECP03052603_RS06090) or ECP03052603_RS12885
   MetaNetX MNXR81383

121. 3-oxoacyl-[acyl-carrier-protein] reductase (n-C16:0), EC 1.1.1.100
   3-Oxohexadecanoyl-[acyl-carrier protein] + H+ + NADPH <=> R-3-hydroxypalmitoyl-[acyl-carrier protein] + NADP+  (cytosol)
   Genes: ECP03052603_RS22850 or ECP03052603_RS06100
   MetaNetX MNXR68186

122. 3-hydroxyacyl-[acyl-carrier-protein] dehydratase (n-C16:0), EC 4.2.1.59
   R-3-hydroxypalmitoyl-[acyl-carrier protein] => H2O + trans-Hexadec-2-enoyl-[acyl-carrier protein]  (cytosol)
   MetaNetX MNXR68172

123. enoyl-[acyl-carrier-protein] reductase (NADH) (n-C16:0), EC 1.3.1.9
   H+ + NADH + trans-Hexadec-2-enoyl-[acyl-carrier protein] => NAD+ + Palmitoyl-ACP (n-C16:0ACP)  (cytosol)
   Genes: ECP03052603_RS07360
   MetaNetX MNXR74372

124. 3-oxoacyl-[acyl-carrier-protein] synthase (n-C18:0), EC 2.3.1.41
   H+ + Malonyl-[acyl-carrier protein] + Palmitoyl-ACP (n-C16:0ACP) => 3-Oxooctadecanoyl-[acyl-carrier protein] + acyl carrier protein + CO2  (cytosol)
   Genes: ECP03052603_RS06110 and ECP03052603_RS06090
   MetaNetX MNXR79893

125. 3-oxoacyl-[acyl-carrier-protein] reductase (n-C18:0), EC 1.1.1.100
   3-Oxooctadecanoyl-[acyl-carrier protein] + H+ + NADPH <=> (R)-3-Hydroxyoctadecanoyl-[acyl-carrier protein] + NADP+  (cytosol)
   Genes: ECP03052603_RS06100 or ECP03052603_RS22850
   MetaNetX MNXR27735

126. 3-hydroxyacyl-[acyl-carrier-protein] dehydratase (n-C18:0), EC 4.2.1.59
   (R)-3-Hydroxyoctadecanoyl-[acyl-carrier protein] => H2O + trans-octadec-2-enoyl-[acyl-carrier protein]  (cytosol)
   MetaNetX MNXR27736

127. enoyl-[acyl-carrier-protein] reductase (NADH) (n-C18:0), EC 1.3.1.9
   H+ + NADH + trans-octadec-2-enoyl-[acyl-carrier protein] => NAD+ + Octadecanoyl-ACP (n-C18:0ACP)  (cytosol)
   Genes: ECP03052603_RS07360
   MetaNetX MNXR27738

Subsystem: Fatty acid synthesis